P1_B7 (Mvgnu/glyclact): Alternate Carbon and Nitrogen source, D Amino acids Metabolism
Organism: an organism or community that the file does not name
4 reactions and 1 gene.
The model file names no subsystems; reactions are grouped by the subsystem or pathway that their identifiers have in BiGG, VMH, KEGG or MetaCyc, so a group may be only a fragment of its pathway.

1. D Amino acid dehydrogenase  pro D
   Flavin adenine dinucleotide oxidized + D-Proline -> 1-Pyrroline-2-carboxylate + Flavin adenine dinucleotide reduced  (cytosol)

2. Delta1 piperideine 2 carboxylate reductase
   1-Pyrroline-2-carboxylate + 2 H+ + Nicotinamide adenine dinucleotide phosphate - reduced -> Nicotinamide adenine dinucleotide phosphate + L-Proline  (cytosol)
   Genes: OAECIDCC_01966

3. Methionine racemase
   L-Methionine <-> D-Methionine  (cytosol)

4. D Amino acid dehydrogenase  D met
   Flavin adenine dinucleotide oxidized + H2O + D-Methionine -> 2-keto-4-methylthiobutyrate + Flavin adenine dinucleotide reduced + Ammonium  (cytosol)